One subsystem of Latilactobacillus_curvatus_ELA214060_testmultiplegenomes (TheMEMOLab/SalmonMicrobialGenomeAtlas_SMGA), a genome-scale metabolic model of Latilactobacillus curvatus: 29 reactions and 5 genes.

- D-Arabinose + Pyruvate => 3-Deoxy-D-manno-2-octulosonate in the cytosol. 3-Deoxy-D-manno-octulosonate synthase, no gene assigned.
- CTP + 3-Deoxy-D-manno-2-octulosonate => CMP-3-deoxy-D-manno-octulosonate + Diphosphate in the cytosol. 3-deoxy-manno-octulosonate cytidylyltransferase (EC 2.7.7.38), no gene assigned.
- CMP-3-deoxy-D-manno-octulosonate + KDO-lipid IV(A) <=> CMP + H+ + KDO(2)-lipid IV(A) in the cytosol. 3-deoxy-D-manno-octulosonic acid transferase, no gene assigned.
- Dodecanoyl-ACP (n-C12:0ACP) + KDO(2)-lipid IV(A) => acyl carrier protein + KDO(2)-lipid IV(A) with laurate in the cytosol. Endotoxin Synthesis (lauroyl transferase) (EC 2.3.1.241), no gene assigned.
- KDO(2)-lipid IV(A) with laurate + Myristoyl-ACP (n-C14:0ACP) => acyl carrier protein + KDO(2)-lipid (A) in the cytosol. Endotoxin Synthesis (myristoyl transferase) (EC 2.3.1.243), no gene assigned.
- ADP-L-glycero-D-manno-heptose + KDO(2)-lipid (A) => ADP + H+ + heptosyl-kdo2-lipidA in the cytosol. heptosyltransferase I (LPS core synthesis) (EC 2.4), no gene assigned.
- ADP-L-glycero-D-manno-heptose + heptosyl-kdo2-lipidA => ADP + H+ + heptosyl-heptosyl-kdo2-lipidA in the cytosol. heptosyltransferase II (LPS core synthesis) (EC 2), no gene assigned.
- ATP + heptosyl-heptosyl-kdo2-lipidA => ADP + H+ + phospho-heptosyl-heptosyl-kdo2-lipidA in the cytosol. LPS heptose kinase I (LPS core synthesis), no gene assigned.
- ADP-L-glycero-D-manno-heptose + phospho-heptosyl-heptosyl-kdo2-lipidA => ADP + H+ + heptosyl-phospho-heptosyl-heptosyl-kdo2-lipidA in the cytosol. heptosyltransferase III (LPS core synthesis), no gene assigned.
- ATP + heptosyl-phospho-heptosyl-heptosyl-kdo2-lipidA => ADP + H+ + phospho-heptosyl-phospho-heptosyl-heptosyl-kdo2-lipidA in the cytosol. LPS heptose kinase II (LPS core synthesis), no gene assigned.
- CMP-3-deoxy-D-manno-octulosonate + phospho-heptosyl-phospho-heptosyl-heptosyl-kdo2-lipidA => CMP + H+ + kdo-phospho-heptosyl-phospho-heptosyl-heptosyl-kdo2-lipidA in the cytosol. 3-deoxy-D-manno-octulosonic acid transferase III (LPS core biosynthesis), no gene assigned.
- dTDP-L-rhamnose + kdo-phospho-heptosyl-phospho-heptosyl-heptosyl-kdo2-lipidA => dTDP + H+ + inner core oligosaccharide lipid A (E coli) in the cytosol. rhamnosyltransferase I (LPS core biosynthesis), no gene assigned.
- inner core oligosaccharide lipid A (E coli) + UDPglucose => glucosyl-inner core oligosaccharide lipid A + H+ + UDP in the cytosol. glucosyltransferase I (LPS core synthesis), no gene assigned.
- glucosyl-inner core oligosaccharide lipid A + UDPglucose => galactosyl-glucosyl-inner core oligosaccharide lipid A + H+ + UDP in the cytosol. galactosyltransferase I (LPS core synthesis), no gene assigned.
- galactosyl-glucosyl-inner core oligosaccharide lipid A + UDPglucose => glucosyl-galactosyl-glucosyl-inner core oligosaccharide lipid A + H+ + UDP in the cytosol. glucosyltransferase II (LPS core synthesis), no gene assigned.
- glucosyl-galactosyl-glucosyl-inner core oligosaccharide lipid A + UDPglucose => glucosyl-glucosyl-galactosyl-glucosyl-inner core oligosaccharide lipid A + H+ + UDP in the cytosol. glucosyltransferase III (LPS core synthesis), no gene assigned.
- ADP-L-glycero-D-manno-heptose + glucosyl-glucosyl-galactosyl-glucosyl-inner core oligosaccharide lipid A => ADP + core oligosaccharide lipid A + H+ in the cytosol. heptosyltransferase IV (LPS core synthesis) (EC 2.4.1.56), no gene assigned.
- CMP-3-deoxy-D-manno-octulosonate + 2,3,23-Tetrakis(beta-hydroxymyristoyl)-D-glucosaminyl-1,6-beta-D-glucosamine 1,4-bisphosphate => CMP + H+ + KDO-lipid IV(A) in the cytosol. 3-deoxy-D-manno-octulosonic acid transferase (EC 2.4.99.12), no gene assigned.
- Sedoheptulose 7-phosphate <=> D-Glycero-D-manno-heptose 7-phosphate in the cytosol. sedoheptulose 7-phosphate isomerase (reversible), no gene assigned.
- ATP + D-Glycero-D-manno-heptose 7-phosphate => ADP + D-Glycero-D-manno-heptose 1,7-bisphosphate + H+ in the cytosol. D-glycero-D-manno-heptose 7-phosphate kinase, no gene assigned.
- D-Glycero-D-manno-heptose 1,7-bisphosphate + H2O => D-Glycero-D-manno-heptose 1-phosphate + phosphate in the cytosol. D-glycero-D-manno-heptose 1,7-bisphosphate phosphatase, no gene assigned.
- ATP + D-Glycero-D-manno-heptose 1-phosphate + H+ => ADP-D-glycero-D-manno-heptose + Diphosphate in the cytosol. D-glycero-D-manno-hepose 1-phosphate adenyltransferase (EC 2.7.7.70), no gene assigned.
- ADP-D-glycero-D-manno-heptose => ADP-L-glycero-D-manno-heptose in the cytosol. ADP-D-glycero-D-manno-heptose epimerase (EC 5.1.3.20), no gene assigned.
- dTDP-4-dehydro-6-deoxy-L-mannose(2-) + H+ + NADPH <=> dTDP-L-rhamnose + NADP+ in the cytosol. dTDP-4-dehydrorhamnose reductase, reversible, encoded by Latilactobacillus_curvatus_ELA214060__testmultiplegenomes.RAST.CDS.744 or Latilactobacillus_curvatus_ELA214060__testmultiplegenomes.RAST.CDS.1748 or Latilactobacillus_curvatus_ELA214060__testmultiplegenomes.RAST.CDS.312 or Latilactobacillus_curvatus_ELA214060__testmultiplegenomes.RAST.CDS.19 or Latilactobacillus_curvatus_ELA214060__testmultiplegenomes.RAST.CDS.11.
- H2O + UDP-3-O-(3-hydroxytetradecanoyl)-N-acetylglucosamine => Acetate + UDP-3-O-(3-hydroxytetradecanoyl)-D-glucosamine in the cytosol. UDP-3-O-acetylglucosamine deacetylase (EC 3.5.1.108), no gene assigned.
- (R)-3-Hydroxytetradecanoyl-[acyl-carrier protein] + UDP-3-O-(3-hydroxytetradecanoyl)-D-glucosamine => acyl carrier protein + H+ + UDP-2,3-bis(3-hydroxytetradecanoyl)glucosamine in the cytosol. UDP-3-O-(3-hydroxymyristoyl)glucosamine acyltransferase (EC 2.3.1.191), no gene assigned.
- 2,3-Bis(3-hydroxytetradecanoyl)-beta-D-glucosaminyl 1-phosphate + UDP-2,3-bis(3-hydroxytetradecanoyl)glucosamine => H+ + Lipid A Disaccharide + UDP in the cytosol. Lipid A disaccaride synthase (EC 2.4.1.182), no gene assigned.
- ATP + Lipid A Disaccharide => ADP + H+ + 2,3,23-Tetrakis(beta-hydroxymyristoyl)-D-glucosaminyl-1,6-beta-D-glucosamine 1,4-bisphosphate in the cytosol. Tetraacyldisaccharide 4kinase (EC 2.7.1.130), no gene assigned.
- H2O + UDP-2,3-bis(3-hydroxytetradecanoyl)glucosamine => 2 H+ + 2,3-Bis(3-hydroxytetradecanoyl)-beta-D-glucosaminyl 1-phosphate + UMP in the cytosol. UDP-sugar hydrolase (EC 3.6.1.54), no gene assigned.

Genes: Latilactobacillus_curvatus_ELA214060__testmultiplegenomes.RAST.CDS.744, Latilactobacillus_curvatus_ELA214060__testmultiplegenomes.RAST.CDS.1748, Latilactobacillus_curvatus_ELA214060__testmultiplegenomes.RAST.CDS.312, Latilactobacillus_curvatus_ELA214060__testmultiplegenomes.RAST.CDS.19, Latilactobacillus_curvatus_ELA214060__testmultiplegenomes.RAST.CDS.11

Subsystem: Lipopolysaccharide biosynthesis